1950585.0 (lanl/friendlyNets): Carotenoid biosynthesis
Organism: Bacteroidales bacterium UBA4676
3 reactions and 1 gene.
The model file names no subsystems; reactions are grouped by the subsystem or pathway that their identifiers have in BiGG, VMH, KEGG or MetaCyc, so a group may be only a fragment of its pathway.

1. Geranylgeranyl-diphosphate:geranylgeranyl-diphosphate geranylgeranyltransferase (rxn01489_c0), EC 2.5.1.32, 2.5.1.99
   2 Geranylgeranyl diphosphate → PPi + H+ + Prephytoene diphosphate  (cytosol)
   Genes: MDA3821749.1

2. prephytoene diphosphate:geranylgeranyl-diphosphate geranylgeranyltransferase (rxn02945_c0), EC 2.5.1.32
   Prephytoene diphosphate → 15-cis-Phytoene + PPi + H+  (cytosol)
   Genes: MDA3821749.1

3. prephytoene diphosphate:geranylgeranyl-diphosphate geranylgeranyltransferase (rxn05031_c0), EC 2.5.1.32
   Prephytoene diphosphate → Phytoene + PPi + H+  (cytosol)
   Genes: MDA3821749.1